Pentose phosphate pathway in Mycobacterium paraintracellulare
Subsystem of 1138383.25 (emmamglass/ProbioticsAndWomensHealth), a genome-scale metabolic model of Mycobacterium paraintracellulare. It holds 20 reactions and 30 genes.
The model file names no subsystems; reactions are grouped by the subsystem or pathway that their identifiers have in BiGG, VMH, KEGG or MetaCyc, so a group may be only a fragment of its pathway.
Gene identifiers with a prefix, such as mid:MIP_01845, appear to be sequence matches in KEGG and can belong to other species.

- beta-D-Glucose 6-phosphate + NADP ⇌ 6-phospho-D-glucono-1-5-lactone + NADPH + H+ in the cytosol. 6-phosphoglucose dehydrogenase (EC 1.1.1.49), encoded by mid:MIP_01845 or mia:OCU_31720 or mit:OCO_25560.
- H2O + 6-phospho-D-glucono-1-5-lactone ⇌ H+ + 6-Phospho-D-gluconate in the cytosol. 6-Phosphogluconolactonase (EC 3.1.1.31), encoded by mit:OCO_31860.
- 6-Phospho-D-gluconate + NADP ⇌ D-Ribulose5-phosphate + NADPH + CO2 in the cytosol. Phosphogluconate Dehydrogenase (Decarboxylating) (EC 1.1.1.351, 1.1.1.44), encoded by mkr:MKOR_00050 or mir:OCQ_25580 or mchi:AN480_06855 or snu:SPNA45_01674.
- D-Ribulose5-phosphate ⇌ D-Xylulose5-phosphate in the cytosol. Erythrose-4-Phosphate Epimerase (EC 5.1.3.1), encoded by myo:OEM_31760.
- D-Xylulose5-phosphate + Phosphate → Glyceraldehyde3-phosphate + H2O + Acetylphosphate in the cytosol. D-Xylulose 5-Phosphate D-Glyceraldehyde-3-Phosphate-Lyase (Adding Phosphate; Acetyl-Phosphate-Forming) (EC 4.1.2.22, 4.1.2.9), encoded by mir:OCQ_25410.
- alpha-D-Ribose 5-phosphate + D-Xylulose5-phosphate ⇌ Sedoheptulose7-phosphate + Glyceraldehyde3-phosphate in the cytosol. Transketolase (EC 2.2.1.1), encoded by rfa:A3L23_04943 or mit:OCO_31820 or apv:Apar_0129.
- D-Xylulose5-phosphate + D-Erythrose4-phosphate ⇌ Glyceraldehyde3-phosphate + 6-O-phosphonato-beta-D-fructofuranose in the cytosol. D-Fructose 6-phosphate:D-glyceraldehyde-3-phosphate glycolaldehyde transferase (EC 2.2.1.1), encoded by rfa:A3L23_04943 or mit:OCO_31820 or apv:Apar_0129.
- Glyceraldehyde3-phosphate + Sedoheptulose7-phosphate ⇌ D-fructose-6-phosphate + D-Erythrose4-phosphate in the cytosol. Transaldolase (EC 2.2.1.2), encoded by mid:MIP_04736 or mid:MIP_04772.
- deoxyribose-5-phosphate ⇌ Acetaldehyde + Glyceraldehyde3-phosphate in the cytosol. 2-Deoxy-D-Ribose-5-Phosphate Acetaldehyde-Lyase (D-Glyceraldehyde-3-Phosphate-Forming) (EC 4.1.2.4), encoded by mid:MIP_06919.
- ribose-5-phosphate ⇌ D-Ribulose5-phosphate in the cytosol. 5-phosphoribose isomerase (EC 5.3.1.6), encoded by mir:OCQ_15320.
- ATP + GLCN ⇌ ADP + H+ + 6-Phospho-D-gluconate in the cytosol. Gluconokinase (EC 2.7.1.12), encoded by mit:OCO_24670 or ttk:TST_0022.
- NADP + beta-D-Glucose ⇌ Gluconolactone + NADPH + H+ in the cytosol. beta-D-Glucose:NADP+ 1-oxoreductase (EC 1.1.1.119, 1.1.1.47), encoded by bam:Bamb_6448 or cpau:EHF44_19595.
- NAD + beta-D-Glucose ⇌ NADH + H+ + Gluconolactone in the cytosol. beta-D-Glucose:NAD+ 1-oxoreductase (EC 1.1.1.118, 1.1.1.47), encoded by bam:Bamb_6448 or cpau:EHF44_19595.
- H2O + Gluconolactone ⇌ GLCN + H+ in the cytosol. D-Glucono-1,5-lactone lactonohydrolase (EC 3.1.1.17), encoded by gba:J421_5396.
- GLCN + FAD ⇌ 2-Dehydro-D-gluconate + FADH2 in the cytosol. D-Gluconate:(acceptor) 2-oxidoreductase (EC 1.1.99.3), encoded by spib:G8759_01540.
- D-Ribose + ATP ⇌ ADP + H+ + ribose-5-phosphate in the cytosol. Ribokinase (EC 2.7.1.15), encoded by mir:OCQ_15610 or mid:MIP_00661.
- ribose-5-phosphate + ATP ⇌ AMP + H+ + PRPP in the cytosol. 5-phosphoribose pyrophosphorylase (EC 2.7.6.1), encoded by mit:OCO_10430.
- deoxyribose-5-phosphate + ADP + H+ ⇌ Thyminose + ATP in the cytosol. Deoxyribokinase (EC 2.7.1.15), encoded by mir:OCQ_15610 or mid:MIP_00661.
- ATP + Glycerate ⇌ ADP + H+ + 2-Phospho-D-glycerate in the cytosol. ATP:(R)-glycerate 2-phosphotransferase (EC 2.7.1.-, 2.7.1.165, 2.7.1.31), encoded by caer:CSV91_07250 or mit:OCO_22350.
- Ribose 1-phosphate ⇌ alpha-D-Ribose 5-phosphate in the cytosol. Phosphoglucomutase (EC 5.4.2.2, 5.4.2.7), encoded by salx:SALLE_v1c03860 or mid:MIP_05759.

Genes: mid:MIP_01845, mia:OCU_31720, mit:OCO_25560, mit:OCO_10430, spib:G8759_01540, mir:OCQ_25410, rfa:A3L23_04943, mit:OCO_31820, apv:Apar_0129, mkr:MKOR_00050, mir:OCQ_25580, mchi:AN480_06855, snu:SPNA45_01674, mit:OCO_31860, mit:OCO_24670, ttk:TST_0022, bam:Bamb_6448, cpau:EHF44_19595, mir:OCQ_15610, mid:MIP_00661, mid:MIP_04736, mid:MIP_04772, myo:OEM_31760, caer:CSV91_07250, mit:OCO_22350, gba:J421_5396, mid:MIP_06919, salx:SALLE_v1c03860, mid:MIP_05759, mir:OCQ_15320